A KEGG organism pathway
Organism: Candidatus Uabimicrobium helgolandensis (Prokaryotes > Bacteria > Planctomycetota > Uabimicrobium)
Derived from the reference map by orthology, which does not show that the pathway is active here.

Reaction sequence 1
1) L-Glutamate => L-Glutamyl-tRNA(Glu). tRNA(Glu) + L-Glutamate + ATP <=> L-Glutamyl-tRNA(Glu) + Diphosphate + AMP (R05578, EC 6.1.1.17). Catalysed by glutamyl-tRNA synthetase: gltX (UABHE_005126).
2) L-Glutamyl-tRNA(Glu) => (S)-4-Amino-5-oxopentanoate. L-Glutamyl-tRNA(Glu) + NADPH + H+ <=> (S)-4-Amino-5-oxopentanoate + tRNA(Glu) + NADP+ (R04109, EC 1.2.1.70). Catalysed by glutamyl-tRNA reductase: hemA (UABHE_005013).
3) (S)-4-Amino-5-oxopentanoate => 5-Aminolevulinate. 5-Aminolevulinate <=> (S)-4-Amino-5-oxopentanoate (R02272, EC 5.4.3.8). Catalysed by glutamate-1-semialdehyde 2,1-aminomutase: hemL (UABHE_005217).
4) 5-Aminolevulinate => Porphobilinogen. 2 5-Aminolevulinate <=> Porphobilinogen + 2 H2O (R00036, EC 4.2.1.24). Catalysed by porphobilinogen synthase: hemB (UABHE_003343).
5) Porphobilinogen => Hydroxymethylbilane. 4 Porphobilinogen + H2O <=> Hydroxymethylbilane + 4 Ammonia (R00084, EC 2.5.1.61). Catalysed by hydroxymethylbilane synthase: hemC (UABHE_003498).
6) Hydroxymethylbilane => Uroporphyrinogen III. Hydroxymethylbilane <=> Uroporphyrinogen III + H2O (R03165, EC 4.2.1.75). Catalysed by uroporphyrinogen-III synthase: UABHE_002177.
7) Uroporphyrinogen III => Coproporphyrinogen III. Uroporphyrinogen III <=> Coproporphyrinogen III + 4 CO2 (R03197, EC 4.1.1.37). Catalysed by uroporphyrinogen decarboxylase: hemE (UABHE_001382).
8) Coproporphyrinogen III => Protoporphyrinogen IX. Coproporphyrinogen III + Oxygen <=> Protoporphyrinogen IX + 2 CO2 + 2 H2O (R03220, EC 1.3.3.3). Catalysed by coproporphyrinogen III oxidase: hemF (UABHE_000236).
9) Protoporphyrinogen IX => Protoporphyrin. Protoporphyrinogen IX + 3 Oxygen <=> Protoporphyrin + 3 Hydrogen peroxide (R03222, EC 1.3.3.4). Catalysed by protoporphyrinogen/coproporphyrinogen III oxidase: hemG (UABHE_001381).
10) Protoporphyrin => Heme. Protoporphyrin + Fe2+ <=> Heme + 2 H+ (R00310, EC 4.98.1.1). Catalysed by protoporphyrin/coproporphyrin ferrochelatase: hemH (UABHE_005194).

Reaction sequence 2
1) UMP <=> UDP. ATP + UMP <=> ADP + UDP (R00158, EC 2.7.4.22). Catalysed by uridylate kinase: pyrH (UABHE_005819).
2) UDP <=> UTP. ATP + UDP <=> ADP + UTP (R00156, EC 2.7.4.6). Catalysed by nucleoside-diphosphate kinase: ndk (UABHE_004604).
3) UTP => CTP. ATP + UTP + Ammonia <=> ADP + Orthophosphate + CTP (R00571, EC 6.3.4.2). Catalysed by CTP synthase: UABHE_005113. Alternatively: ATP + UTP + L-Glutamine + H2O <=> ADP + Orthophosphate + CTP + L-Glutamate (R00573, EC 6.3.4.2). Catalysed by CTP synthase: UABHE_005113.
4) CTP <=> CDP. ATP + CDP <=> ADP + CTP (R00570, EC 2.7.4.6). Catalysed by nucleoside-diphosphate kinase: ndk.

Reaction sequence 3
1) Pantothenate => D-4'-Phosphopantothenate. ATP + Pantothenate <=> ADP + D-4'-Phosphopantothenate (R03018, EC 2.7.1.33). Catalysed by type III pantothenate kinase: UABHE_002141, UABHE_002900.
2) D-4'-Phosphopantothenate => (R)-4'-Phosphopantothenoyl-L-cysteine. CTP + D-4'-Phosphopantothenate + L-Cysteine <=> CMP + Diphosphate + (R)-4'-Phosphopantothenoyl-L-cysteine (R04231, EC 6.3.2.5). Catalysed by phosphopantothenoylcysteine decarboxylase / phosphopantothenate---cysteine ligase: coaBC (UABHE_000020).
3) (R)-4'-Phosphopantothenoyl-L-cysteine => Pantetheine 4'-phosphate. (R)-4'-Phosphopantothenoyl-L-cysteine <=> Pantetheine 4'-phosphate + CO2 (R03269, EC 4.1.1.36). Catalysed by phosphopantothenoylcysteine decarboxylase / phosphopantothenate---cysteine ligase: coaBC.
4) Pantetheine 4'-phosphate => Dephospho-CoA. ATP + Pantetheine 4'-phosphate <=> Diphosphate + Dephospho-CoA (R03035, EC 2.7.7.3). Catalysed by pantetheine-phosphate adenylyltransferase: coaD (UABHE_000540).
5) Dephospho-CoA => CoA. ATP + Dephospho-CoA <=> ADP + CoA (R00130, EC 2.7.1.24). Catalysed by dephospho-CoA kinase: coaE (UABHE_002023).

Reaction sequence 4
1) GTP => (8S)-3',8-Cyclo-7,8-dihydroguanosine 5'-triphosphate. GTP + S-Adenosyl-L-methionine + Reduced acceptor <=> (8S)-3',8-Cyclo-7,8-dihydroguanosine 5'-triphosphate + 5'-Deoxyadenosine + L-Methionine + Acceptor (R09394, EC 4.1.99.22). Catalysed by GTP 3',8-cyclase: moaA (UABHE_006211).
2) (8S)-3',8-Cyclo-7,8-dihydroguanosine 5'-triphosphate => Precursor Z. (8S)-3',8-Cyclo-7,8-dihydroguanosine 5'-triphosphate + H2O <=> Precursor Z + Diphosphate (R11372, EC 4.6.1.17). Catalysed by cyclic pyranopterin monophosphate synthase: moaC (UABHE_002331).
3) Precursor Z => Molybdopterin. Precursor Z + 2 Thiocarboxy-[sulfur-carrier protein] <=> Molybdopterin + 2 Sulfur-carrier protein (R09395, EC 2.8.1.12). Catalysed by molybdopterin synthase catalytic subunit: UABHE_002333.
4) Molybdopterin => Adenylated molybdopterin. ATP + Molybdopterin <=> Diphosphate + Adenylated molybdopterin (R09726, EC 2.7.7.75). Catalysed by molybdopterin adenylyltransferase: UABHE_005720.
5) Adenylated molybdopterin => Molybdoenzyme molybdenum cofactor. Adenylated molybdopterin + Molybdate <=> Molybdoenzyme molybdenum cofactor + AMP + H2O (R09735, EC 2.10.1.1). Catalysed by molybdopterin molybdotransferase: UABHE_004213.

Reaction sequence 5
1) IMP => N6-(1,2-Dicarboxyethyl)-AMP. GTP + IMP + L-Aspartate <=> GDP + Orthophosphate + N6-(1,2-Dicarboxyethyl)-AMP (R01135, EC 6.3.4.4). Catalysed by adenylosuccinate synthase: UABHE_002716.
2) N6-(1,2-Dicarboxyethyl)-AMP => AMP. N6-(1,2-Dicarboxyethyl)-AMP <=> Fumarate + AMP (R01083, EC 4.3.2.2). Catalysed by adenylosuccinate lyase: UABHE_005495.
3) AMP => ADP. ATP + AMP <=> 2 ADP (R00127, EC 2.7.4.3). Catalysed by adenylate kinase: UABHE_000439.
4) ADP => ATP. ATP + NDP <=> ADP + Nucleoside triphosphate (R00331, EC 2.7.4.6). Catalysed by nucleoside-diphosphate kinase: ndk.

Reaction sequence 6 (genes listed for only part of it)
1) GTP => 2,5-Diamino-6-(5-phospho-D-ribosylamino)pyrimidin-4(3H)-one. GTP + 4 H2O <=> Formate + 2,5-Diamino-6-(5-phospho-D-ribosylamino)pyrimidin-4(3H)-one + 2 Orthophosphate (R00425, EC 3.5.4.25). Catalysed by GTP cyclohydrolase II: ribA (UABHE_000285); 3,4-dihydroxy 2-butanone 4-phosphate synthase / GTP cyclohydrolase II: UABHE_004079.
2) 2,5-Diamino-6-(5-phospho-D-ribosylamino)pyrimidin-4(3H)-one => 5-Amino-6-(5'-phosphoribosylamino)uracil. 2,5-Diamino-6-(5-phospho-D-ribosylamino)pyrimidin-4(3H)-one + H2O <=> 5-Amino-6-(5'-phosphoribosylamino)uracil + Ammonia (R03459, EC 3.5.4.26). Catalysed by diaminohydroxyphosphoribosylaminopyrimidine deaminase / 5-amino-6-(5-phosphoribosylamino)uracil reductase: ribD (UABHE_001731).
3) 5-Amino-6-(5'-phosphoribosylamino)uracil => 5-Amino-6-(5'-phospho-D-ribitylamino)uracil. 5-Amino-6-(5'-phospho-D-ribitylamino)uracil + NADP+ <=> 5-Amino-6-(5'-phosphoribosylamino)uracil + NADPH + H+ (R03458, EC 1.1.1.193). Catalysed by diaminohydroxyphosphoribosylaminopyrimidine deaminase / 5-amino-6-(5-phosphoribosylamino)uracil reductase: ribD.
4) 5-Amino-6-(5'-phospho-D-ribitylamino)uracil => 5-Amino-6-(1-D-ribitylamino)uracil. Reaction R07280. No gene is listed for this step.
5) New starting compound: D-Ribulose 5-phosphate => L-3,4-Dihydroxybutan-2-one 4-phosphate. D-Ribulose 5-phosphate <=> L-3,4-Dihydroxybutan-2-one 4-phosphate + Formate (R07281, EC 4.1.99.12). Catalysed by 3,4-dihydroxy 2-butanone 4-phosphate synthase / GTP cyclohydrolase II: UABHE_004079.
6) 5-Amino-6-(1-D-ribitylamino)uracil + L-3,4-Dihydroxybutan-2-one 4-phosphate => 6,7-Dimethyl-8-(D-ribityl)lumazine. 5-Amino-6-(1-D-ribitylamino)uracil + L-3,4-Dihydroxybutan-2-one 4-phosphate <=> 6,7-Dimethyl-8-(D-ribityl)lumazine + 2 H2O + Orthophosphate (R04457, EC 2.5.1.78). Catalysed by 6,7-dimethyl-8-ribityllumazine synthase: ribE (UABHE_001728).
7) 6,7-Dimethyl-8-(D-ribityl)lumazine => Riboflavin. 2 6,7-Dimethyl-8-(D-ribityl)lumazine <=> Riboflavin + 5-Amino-6-(1-D-ribitylamino)uracil (R00066, EC 2.5.1.9). Catalysed by riboflavin synthase: UABHE_001730.
8) Riboflavin => FMN. ATP + Riboflavin <=> ADP + FMN (R00549, EC 2.7.1.26). Catalysed by riboflavin kinase / FMN adenylyltransferase: UABHE_006128.
9) FMN => FAD. ATP + FMN <=> Diphosphate + FAD (R00161, EC 2.7.7.2). Catalysed by riboflavin kinase / FMN adenylyltransferase: UABHE_006128.

Reaction sequence 7 (genes listed for only part of it)
1) Chorismate <=> Isochorismate (R01717, EC 5.4.4.2). Catalysed by menaquinone-specific isochorismate synthase: UABHE_005399.
2) Isochorismate => 2-Succinyl-5-enolpyruvyl-6-hydroxy-3-cyclohexene-1-carboxylate. Isochorismate + 2-Oxoglutarate <=> 2-Succinyl-5-enolpyruvyl-6-hydroxy-3-cyclohexene-1-carboxylate + CO2 (R08165, EC 2.2.1.9). Catalysed by 2-succinyl-5-enolpyruvyl-6-hydroxy-3-cyclohexene-1-carboxylate synthase: menD (UABHE_005398).
3) 2-Succinyl-5-enolpyruvyl-6-hydroxy-3-cyclohexene-1-carboxylate => (1R,6R)-6-Hydroxy-2-succinylcyclohexa-2,4-diene-1-carboxylate. 2-Succinyl-5-enolpyruvyl-6-hydroxy-3-cyclohexene-1-carboxylate <=> (1R,6R)-6-Hydroxy-2-succinylcyclohexa-2,4-diene-1-carboxylate + Pyruvate (R08166, EC 4.2.99.20). Catalysed by 2-succinyl-6-hydroxy-2,4-cyclohexadiene-1-carboxylate synthase: menH (UABHE_001067).
4) (1R,6R)-6-Hydroxy-2-succinylcyclohexa-2,4-diene-1-carboxylate => 2-Succinylbenzoate. 2-Succinylbenzoate + H2O <=> (1R,6R)-6-Hydroxy-2-succinylcyclohexa-2,4-diene-1-carboxylate (R04031, EC 4.2.1.113). Catalysed by o-succinylbenzoate synthase: menC (UABHE_001040).
5) 2-Succinylbenzoate => 2-Succinylbenzoyl-CoA. ATP + 2-Succinylbenzoate + CoA <=> AMP + Diphosphate + 2-Succinylbenzoyl-CoA (R04030, EC 6.2.1.26). Catalysed by o-succinylbenzoate---CoA ligase: menE (UABHE_001586).
6) 2-Succinylbenzoyl-CoA => 1,4-Dihydroxy-2-naphthoyl-CoA. 2-Succinylbenzoyl-CoA <=> 1,4-Dihydroxy-2-naphthoyl-CoA + H2O (R07263, EC 4.1.3.36). Catalysed by naphthoate synthase: UABHE_001363.
7) 1,4-Dihydroxy-2-naphthoyl-CoA => 1,4-Dihydroxy-2-naphthoate. Reaction R07262. No gene is listed for this step.
8) 1,4-Dihydroxy-2-naphthoate + all-trans-Polyprenyl diphosphate => Demethylmenaquinol. all-trans-Polyprenyl diphosphate + 1,4-Dihydroxy-2-naphthoate <=> Demethylmenaquinol + Diphosphate + CO2 (R10757, EC 2.5.1.74). Catalysed by 1,4-dihydroxy-2-naphthoate polyprenyltransferase: UABHE_001041.
9) Demethylmenaquinol => Menaquinol. Demethylmenaquinol + S-Adenosyl-L-methionine <=> Menaquinol + S-Adenosyl-L-homocysteine (R09736, EC 2.1.1.163). Catalysed by demethylmenaquinone methyltransferase / 2-methoxy-6-polyprenyl-1,4-benzoquinol methylase: UABHE_004925, ubiE (UABHE_005669).

Reaction sequence 8 (genes listed for only part of it)
1) L-Glutamyl-tRNA(Glu) => (S)-4-Amino-5-oxopentanoate. Reaction R04109 (hemA), as in step 2 of reaction sequence 1.
2) (S)-4-Amino-5-oxopentanoate => 5-Aminolevulinate. Reaction R02272 (hemL), as in step 3 of reaction sequence 1.
3) 5-Aminolevulinate => Porphobilinogen. Reaction R00036 (hemB), as in step 4 of reaction sequence 1.
4) Porphobilinogen => Hydroxymethylbilane. Reaction R00084 (hemC), as in step 5 of reaction sequence 1.
5) Hydroxymethylbilane => Uroporphyrinogen III. Reaction R03165 (UABHE_002177), as in step 6 of reaction sequence 1.
6) Uroporphyrinogen III => Coproporphyrinogen III. Reaction R03197 (hemE), as in step 7 of reaction sequence 1.
7) Coproporphyrinogen III => Coproporphyrin III. Coproporphyrinogen III + 3 Oxygen <=> Coproporphyrin III + 3 Hydrogen peroxide (R04178, EC 1.3.3.15). Catalysed by protoporphyrinogen/coproporphyrinogen III oxidase: hemG.
8) Coproporphyrin III => Fe-coproporphyrin III. Fe-coproporphyrin III + 2 H+ <=> Coproporphyrin III + Fe2+ (R11329, EC 4.99.1.9). Catalysed by protoporphyrin/coproporphyrin ferrochelatase: hemH.
9) Fe-coproporphyrin III => Heme. Reaction R11522. No gene is listed for this step.

Reaction sequence 9 (genes listed for only part of it)
1) L-Tryptophan => L-Formylkynurenine. L-Tryptophan + Oxygen <=> L-Formylkynurenine (R00678, EC 1.13.11.11). Catalysed by tryptophan 2,3-dioxygenase: UABHE_006639.
2) L-Formylkynurenine => L-Kynurenine. Reaction R01959. No gene is listed for this step.
3) L-Kynurenine => 3-Hydroxy-L-kynurenine. L-Kynurenine + Oxygen + NADPH + H+ <=> 3-Hydroxy-L-kynurenine + NADP+ + H2O (R01960, EC 1.14.13.9). Catalysed by kynurenine 3-monooxygenase: UABHE_000596.
4) 3-Hydroxy-L-kynurenine => 3-Hydroxyanthranilate. 3-Hydroxy-L-kynurenine + H2O <=> 3-Hydroxyanthranilate + L-Alanine (R02668, EC 3.7.1.3). Catalysed by kynureninase: kynU (UABHE_000597).
5) 3-Hydroxyanthranilate => 2-Amino-3-carboxymuconate semialdehyde. 3-Hydroxyanthranilate + Oxygen <=> 2-Amino-3-carboxymuconate semialdehyde (R02665, EC 1.13.11.6). Catalysed by 3-hydroxyanthranilate 3,4-dioxygenase: UABHE_002344.
6) 2-Amino-3-carboxymuconate semialdehyde => Quinolinate. Quinolinate + H2O <=> 2-Amino-3-carboxymuconate semialdehyde (R04293). Non-enzymatic.
7) Quinolinate => Nicotinate D-ribonucleotide. Nicotinate D-ribonucleotide + Diphosphate + CO2 <=> Quinolinate + 5-Phospho-alpha-D-ribose 1-diphosphate (R03348, EC 2.4.2.19). Catalysed by nicotinate-nucleotide pyrophosphorylase (carboxylating): nadC (UABHE_002128).
8) Nicotinate D-ribonucleotide => Deamino-NAD+. ATP + Nicotinate D-ribonucleotide <=> Diphosphate + Deamino-NAD+ (R03005, EC 2.7.7.18). Catalysed by nicotinate-nucleotide adenylyltransferase: nadD (UABHE_005104).
9) Deamino-NAD+ => NAD+. ATP + Deamino-NAD+ + L-Glutamine + H2O <=> AMP + Diphosphate + NAD+ + L-Glutamate (R00257, EC 6.3.5.1). Catalysed by NAD+ synthase (glutamine-hydrolysing): UABHE_003306.

Reaction sequence 10 (genes listed for only part of it)
1) Malonyl-[acyl-carrier protein] => Malonyl-[acp] methyl ester. Reaction R09543. No gene is listed for this step.
2) Malonyl-[acp] methyl ester => 3-Ketoglutaryl-[acp] methyl ester. Malonyl-[acp] methyl ester + Malonyl-[acyl-carrier protein] <=> 3-Ketoglutaryl-[acp] methyl ester + CO2 + Acyl-carrier protein (R10115, EC 2.3.1.179, 2.3.1.41). Catalysed by 3-oxoacyl-[acyl-carrier-protein] synthase I: UABHE_005960, UABHE_006827; 3-oxoacyl-[acyl-carrier-protein] synthase II: fabF (UABHE_002614), UABHE_004756.
3) 3-Ketoglutaryl-[acp] methyl ester => 3-Hydroxyglutaryl-[acp] methyl ester. 3-Ketoglutaryl-[acp] methyl ester + NADPH + H+ <=> 3-Hydroxyglutaryl-[acp] methyl ester + NADP+ (R10116, EC 1.1.1.100). Catalysed by 3-oxoacyl-[acyl-carrier protein] reductase: UABHE_003197, UABHE_004082, fabG (UABHE_004758), UABHE_005520.
4) 3-Hydroxyglutaryl-[acp] methyl ester => Enoylglutaryl-[acp] methyl ester. 3-Hydroxyglutaryl-[acp] methyl ester <=> Enoylglutaryl-[acp] methyl ester + H2O (R10117, EC 4.2.1.59). Catalysed by 3-hydroxyacyl-[acyl-carrier-protein] dehydratase: UABHE_005965.
5) Enoylglutaryl-[acp] methyl ester => Glutaryl-[acp] methyl ester. Reaction R10118. No gene is listed for this step.
6) Glutaryl-[acp] methyl ester => 3-Ketopimeloyl-[acp] methyl ester. Glutaryl-[acp] methyl ester + Malonyl-[acyl-carrier protein] <=> 3-Ketopimeloyl-[acp] methyl ester + CO2 + Acyl-carrier protein (R10119, EC 2.3.1.179, 2.3.1.41). Catalysed by 3-oxoacyl-[acyl-carrier-protein] synthase I: UABHE_005960, UABHE_006827; 3-oxoacyl-[acyl-carrier-protein] synthase II: fabF, UABHE_004756.
7) 3-Ketopimeloyl-[acp] methyl ester => 3-Hydroxypimeloyl-[acp] methyl ester. 3-Ketopimeloyl-[acp] methyl ester + NADPH + H+ <=> 3-Hydroxypimeloyl-[acp] methyl ester + NADP+ (R10120, EC 1.1.1.100). Catalysed by 3-oxoacyl-[acyl-carrier protein] reductase: UABHE_003197, UABHE_004082, fabG, UABHE_005520.
8) 3-Hydroxypimeloyl-[acp] methyl ester => Enoylpimeloyl-[acp] methyl ester. 3-Hydroxypimeloyl-[acp] methyl ester <=> Enoylpimeloyl-[acp] methyl ester + H2O (R10121, EC 4.2.1.59). Catalysed by 3-hydroxyacyl-[acyl-carrier-protein] dehydratase: UABHE_005965.
9) Enoylpimeloyl-[acp] methyl ester => Pimeloyl-[acyl-carrier protein] methyl ester. Reaction R10122. No gene is listed for this step.
10) Pimeloyl-[acyl-carrier protein] methyl ester => Pimeloyl-[acyl-carrier protein]. Reaction R09725. No gene is listed for this step.

Reaction sequence 11 (genes listed for only part of it)
1) L-Aspartate => Iminoaspartate. L-Aspartate + NAD+ <=> Iminoaspartate + NADH + H+ (R07410, EC 1.4.1.21). Catalysed by aspartate dehydrogenase: UABHE_000693. Alternatively: L-Aspartate + NADP+ <=> Iminoaspartate + NADPH + H+ (R07407, EC 1.4.1.21). Catalysed by aspartate dehydrogenase: UABHE_000693.
2) Iminoaspartate => Quinolinate. Reaction R04292. No gene is listed for this step.
3) Quinolinate => Nicotinate D-ribonucleotide. Reaction R03348 (nadC), as in step 7 of reaction sequence 9.
4) Nicotinate D-ribonucleotide => Deamino-NAD+. Reaction R03005 (nadD), as in step 8 of reaction sequence 9.
5) Deamino-NAD+ => NAD+. Reaction R00257 (UABHE_003306), as in step 9 of reaction sequence 9.

Reaction sequence 12 (genes listed for only part of it)
1) L-Valine <=> 3-Methyl-2-oxobutanoic acid. L-Valine + 2-Oxoglutarate <=> 3-Methyl-2-oxobutanoic acid + L-Glutamate (R01214, EC 2.6.1.42). Catalysed by branched-chain amino acid aminotransferase: UABHE_005418.
2) 3-Methyl-2-oxobutanoic acid => 2-Dehydropantoate. 5,10-Methylenetetrahydrofolate + 3-Methyl-2-oxobutanoic acid + H2O <=> Tetrahydrofolate + 2-Dehydropantoate (R01226, EC 2.1.2.11). Catalysed by 3-methyl-2-oxobutanoate hydroxymethyltransferase: panB (UABHE_002139).
3) 2-Dehydropantoate => (R)-Pantoate. (R)-Pantoate + NADP+ <=> 2-Dehydropantoate + NADPH + H+ (R02472, EC 1.1.1.169). Catalysed by 2-dehydropantoate 2-reductase: UABHE_006109.
4) New starting compound: L-Aspartate => beta-Alanine. Reaction R00489. No gene is listed for this step.
5) (R)-Pantoate + beta-Alanine => Pantothenate. ATP + (R)-Pantoate + beta-Alanine <=> AMP + Diphosphate + Pantothenate (R02473, EC 6.3.2.1). Catalysed by pantoate--beta-alanine ligase: panC (UABHE_002140).

Reaction sequence 13 (genes listed for only part of it)
1) Tetrahydrofolate => 5,10-Methylenetetrahydrofolate. 5,10-Methylenetetrahydrofolate + Glycine + H2O <=> Tetrahydrofolate + L-Serine (R00945, EC 2.1.2.1). Catalysed by glycine hydroxymethyltransferase: glyA (UABHE_005186).
2) 5,10-Methylenetetrahydrofolate <=> 5,10-Methenyltetrahydrofolate. 5,10-Methylenetetrahydrofolate + NADP+ <=> 5,10-Methenyltetrahydrofolate + NADPH (R01220, EC 1.5.1.5). Catalysed by methylenetetrahydrofolate dehydrogenase (NADP+) / methenyltetrahydrofolate cyclohydrolase: UABHE_004605.
3) 5,10-Methenyltetrahydrofolate <=> 10-Formyltetrahydrofolate. 5,10-Methenyltetrahydrofolate + H2O <=> 10-Formyltetrahydrofolate + H+ (R01655, EC 3.5.4.9). Catalysed by methylenetetrahydrofolate dehydrogenase (NADP+) / methenyltetrahydrofolate cyclohydrolase: UABHE_004605.
4) 10-Formyltetrahydrofolate => Tetrahydrofolate. Reaction R00943. No gene is listed for this step.

Further reactions
  2-Methoxy-6-all-trans-polyprenyl-1,4-benzoquinol => 5-Methoxy-2-methyl-3-(all-trans-polyprenyl)benzene-1,4-diol. S-Adenosyl-L-methionine + 2-Methoxy-6-all-trans-polyprenyl-1,4-benzoquinol <=> S-Adenosyl-L-homocysteine + 5-Methoxy-2-methyl-3-(all-trans-polyprenyl)benzene-1,4-diol (R09737, EC 2.1.1.201). Catalysed by demethylmenaquinone methyltransferase / 2-methoxy-6-polyprenyl-1,4-benzoquinol methylase: UABHE_004925, ubiE.
  Cob(II)yrinate a,c diamide => Adenosyl cobyrinate a,c diamide. 2 ATP + 2 Cob(II)yrinate a,c diamide + [Reduced NADPH---hemoprotein reductase] <=> 2 Triphosphate + 2 Adenosyl cobyrinate a,c diamide + [Oxidized NADPH---hemoprotein reductase] (R12184, EC 2.5.1.17). Catalysed by cob(I)alamin adenosyltransferase: UABHE_000933.
  Glycine => Iminoglycine. Glycine + Oxygen <=> Iminoglycine + Hydrogen peroxide (R07463, EC 1.4.3.19). Catalysed by glycine oxidase: UABHE_000928.
  GDP-mannose <=> GDP-L-galactose (R00889, EC 5.1.3.18). Catalysed by GDP-D-mannose 3', 5'-epimerase: UABHE_006222.
  Dihydropteroate => Dihydrofolate. ATP + Dihydropteroate + L-Glutamate <=> ADP + Orthophosphate + Dihydrofolate (R02237, EC 6.3.2.12, 6.3.2.17). Catalysed by dihydrofolate synthase / folylpolyglutamate synthase: UABHE_006595.
  UDP-glucose => UDP-glucuronate. UDP-glucose + H2O + 2 NAD+ <=> UDP-glucuronate + 2 NADH + 2 H+ (R00286, EC 1.1.1.22). Catalysed by UDPglucose 6-dehydrogenase: UABHE_006256.
  D-Glucuronate => L-Gulonate. L-Gulonate + NADP+ <=> D-Glucuronate + NADPH + H+ (R01481, EC 1.1.1.2). Catalysed by alcohol dehydrogenase (NADP+): UABHE_004138.
  2-Oxo-3-hydroxy-4-phosphobutanoate <=> O-Phospho-4-hydroxy-L-threonine. O-Phospho-4-hydroxy-L-threonine + 2-Oxoglutarate <=> 2-Oxo-3-hydroxy-4-phosphobutanoate + L-Glutamate (R05085, EC 2.6.1.52). Catalysed by phosphoserine aminotransferase: serC (UABHE_005558).
  Pyridoxine phosphate => Pyridoxal phosphate. Pyridoxine phosphate + Oxygen <=> Hydrogen peroxide + Pyridoxal phosphate (R00278, EC 1.4.3.5). Catalysed by pyridoxamine 5'-phosphate oxidase: pdxH (UABHE_003487).
  Thiamine => Thiamin diphosphate. ATP + Thiamine <=> AMP + Thiamin diphosphate (R00619, EC 2.7.6.2). Catalysed by thiamine pyrophosphokinase: UABHE_000157.
  Phosphoenolpyruvate => (2R)-O-Phospho-3-sulfolactate. (2R)-O-Phospho-3-sulfolactate <=> Sulfite + Phosphoenolpyruvate (R07476, EC 4.4.1.19). Catalysed by phosphosulfolactate synthase: UABHE_004573.
  3-Aminopropanal => beta-Alanine. 3-Aminopropanal + NAD+ + H2O <=> beta-Alanine + NADH + H+ (R00904, EC 1.2.1.3). Catalysed by aldehyde dehydrogenase (NAD+): UABHE_000256, UABHE_004382.
  gamma-L-Glutamyl-L-cysteine => Glutathione. ATP + gamma-L-Glutamyl-L-cysteine + Glycine <=> ADP + Orthophosphate + Glutathione (R00497, EC 6.3.2.3). Catalysed by glutathione synthase: gshB (UABHE_000748).
  D-Ribose 5-phosphate + D-Glyceraldehyde 3-phosphate + L-Glutamine => Pyridoxal phosphate. D-Ribose 5-phosphate + D-Glyceraldehyde 3-phosphate + L-Glutamine <=> Pyridoxal phosphate + L-Glutamate + 3 H2O + Orthophosphate (R10089, EC 4.3.3.6). Catalysed by pyridoxal 5'-phosphate synthase pdxS subunit: pdxS (UABHE_000518); pyridoxal 5'-phosphate synthase pdxT subunit: pdxT (UABHE_000519).
  Homoisocitrate => 2-Oxoadipate. Homoisocitrate + NAD+ <=> 2-Oxoadipate + CO2 + NADH + H+ (R01934, EC 1.1.1.87). Catalysed by methanogen homoisocitrate dehydrogenase: UABHE_005674.
  (-)-threo-Iso(homo)2-citrate => 2-Oxopimelate. (-)-threo-Iso(homo)2-citrate + NAD+ <=> 2-Oxopimelate + CO2 + NADH + H+ (R08214, EC 1.1.1.-). Catalysed by methanogen homoisocitrate dehydrogenase: UABHE_005674.
  (-)-threo-Iso(homo)3-citrate => 2-Oxosuberate. (-)-threo-Iso(homo)3-citrate + NAD+ <=> 2-Oxosuberate + CO2 + NADH + H+ (R08215, EC 1.1.1.-). Catalysed by methanogen homoisocitrate dehydrogenase: UABHE_005674.
  7,8-Dihydroneopterin 3'-triphosphate => 7,8-Dihydroneopterin. 7,8-Dihydroneopterin 3'-triphosphate + 3 H2O <=> 7,8-Dihydroneopterin + 3 Orthophosphate (R04620, EC 3.1.3.1). Catalysed by alkaline phosphatase D: UABHE_002376, UABHE_006387.
  Heme => Heme O. Heme + H2O + trans,trans-Farnesyl diphosphate <=> Heme O + Diphosphate (R07411, EC 2.5.1.141). Catalysed by heme o synthase: cyoE (UABHE_002357).
  GTP => 7,8-Dihydroneopterin 3'-triphosphate. GTP + H2O <=> 7,8-Dihydroneopterin 3'-triphosphate + Formate (R00424, EC 3.5.4.16). Catalysed by GTP cyclohydrolase IA: folE (UABHE_004233), folE (UABHE_005934).
  7,8-Dihydroneopterin 3'-triphosphate => 6-Pyruvoyltetrahydropterin. 7,8-Dihydroneopterin 3'-triphosphate <=> 6-Pyruvoyltetrahydropterin + Triphosphate (R04286, EC 4.2.3.12). Catalysed by 6-pyruvoyltetrahydropterin/6-carboxytetrahydropterin synthase: queD (UABHE_005935).
  NAD+ => NADP+. ATP + NAD+ <=> ADP + NADP+ (R00104, EC 2.7.1.23). Catalysed by NAD+ kinase: UABHE_005200.
  Tetrahydrofolate <=> THF-L-glutamate. ATP + Tetrahydrofolate + L-Glutamate <=> ADP + Orthophosphate + THF-L-glutamate (R00942, EC 6.3.2.17). Catalysed by dihydrofolate synthase / folylpolyglutamate synthase: UABHE_006595.
  UDP-glucuronate <=> UDP-D-galacturonate (R01385, EC 5.1.3.6). Catalysed by UDP-glucuronate 4-epimerase: UABHE_003171.
  Enzyme N6-(dihydrolipoyl)lysine <=> Enzyme N6-(lipoyl)lysine. Enzyme N6-(dihydrolipoyl)lysine + NAD+ <=> Enzyme N6-(lipoyl)lysine + NADH + H+ (R07618, EC 1.8.1.4). Catalysed by dihydrolipoyl dehydrogenase: lpdA (UABHE_005043), lpdA (UABHE_005241), lpdA (UABHE_006473).
  Pyridoxal <=> Pyridoxal phosphate. ATP + Pyridoxal <=> ADP + Pyridoxal phosphate (R00174, EC 2.7.1.35). Catalysed by pyridoxine kinase: UABHE_006594.
  L-Methionine => S-Adenosyl-L-methionine. Orthophosphate + Diphosphate + S-Adenosyl-L-methionine <=> ATP + L-Methionine + H2O (R00177, EC 2.5.1.6). Catalysed by S-adenosylmethionine synthetase: metK (UABHE_005545).
  Nicotinate => Nicotinate D-ribonucleotide. Nicotinate D-ribonucleotide + Diphosphate + ADP + Orthophosphate <=> Nicotinate + 5-Phospho-alpha-D-ribose 1-diphosphate + ATP + H2O + H+ (R01724, EC 6.3.4.21). Catalysed by nicotinate phosphoribosyltransferase: pncB (UABHE_005585).
  Cob(I)alamin => Cobamide coenzyme. ATP + Cob(I)alamin <=> Triphosphate + Cobamide coenzyme (R01492, EC 2.5.1.17). Catalysed by cob(I)alamin adenosyltransferase: UABHE_000933.
  Pyridoxine <=> Pyridoxine phosphate. ATP + Pyridoxine <=> ADP + Pyridoxine phosphate (R01909, EC 2.7.1.35). Catalysed by pyridoxine kinase: UABHE_006594.
  3-(4-Hydroxyphenyl)pyruvate => Homogentisate. 3-(4-Hydroxyphenyl)pyruvate + Oxygen <=> Homogentisate + CO2 (R02521, EC 1.13.11.27). Catalysed by 4-hydroxyphenylpyruvate dioxygenase: hppD (UABHE_001091).
  L-Cysteine => [Enzyme]-S-sulfanylcysteine. [Enzyme]-cysteine + L-Cysteine <=> [Enzyme]-S-sulfanylcysteine + L-Alanine (R07460, EC 2.8.1.7). Catalysed by cysteine desulfurase: UABHE_000407, UABHE_001810, UABHE_002732.
  Octanoic acid => [Lipoyl-carrier protein E2]-N6-octanoyl-L-lysine. ATP + Octanoic acid + Lipoyl-carrier protein E2 <=> [Lipoyl-carrier protein E2]-N6-octanoyl-L-lysine + AMP + Diphosphate (R12429, EC 6.3.1.20). Catalysed by lipoate---protein ligase: UABHE_005039, UABHE_006120.
  THF-polyglutamate <=> THF-polyglutamate. ATP + THF-polyglutamate(n) + L-Glutamate <=> ADP + Orthophosphate + THF-polyglutamate(n+1) (R04241, EC 6.3.2.17). Catalysed by dihydrofolate synthase / folylpolyglutamate synthase: UABHE_006595.

Name of this pathway: Biosynthesis of cofactors - Candidatus Uabimicrobium helgolandensis
KEGG pathway uhl01240
Class: Pathway map

Modules complete in this genome
  Adenine ribonucleotide biosynthesis, IMP => ADP,ATP (M00049)
  Pyrimidine ribonucleotide biosynthesis, UMP => UDP/UTP,CDP/CTP (M00052)
  Coenzyme A biosynthesis, pantothenate => CoA (M00120)
  Heme biosynthesis, plants and bacteria, glutamate => heme (M00121)
  Molybdenum cofactor biosynthesis, GTP => molybdenum cofactor (M00880)
  Pyridoxal phosphate biosynthesis, R5P + glyceraldehyde-3P + glutamine => pyridoxal-P (M00916)
